SRR9220302.asm1 (Gibbons-Lab/2021_microbiome_course_data): Amino acid metabolism: Valine, Leucine and Isoleucine biosynthesis
Organism: an organism or community that the file does not name
3 reactions and 3 genes.
The model file names no subsystems; reactions are grouped by the subsystem or pathway that their identifiers have in BiGG, VMH, KEGG or MetaCyc, so a group may be only a fragment of its pathway.

- 2-(alpha-Hydroxyethyl)thiamine diphosphate + Pyruvate → (S)-2-Acetolactate + Thiamine diphosphate in the cytosol. Acetolactate synthase (step 2), encoded by k141_56_131 or k141_56_132.
- (S)-2-Aceto-2-hydroxybutanoate → (R)-3-Hydroxy-3-methyl-2-oxopentanoate in the cytosol. Ketol-acid reductoisomerase, encoded by k141_53_10.
- (R)-3-Hydroxy-3-methyl-2-oxopentanoate + H+ + NADPH → (R)-2,3-Dihydroxy-3-methylpentanoate + NADP+ in the cytosol. Ketol-acid reductoisomerase, (R)-2,3-Dihydroxy-3-methylpentanoate forming, encoded by k141_53_10.